# Biosynthesis of amino acids - Fluviicola taffensis
KEGG pathway fte01230
Organism: Fluviicola taffensis (Prokaryotes > Bacteria > Bacteroidota > Fluviicola)
The steps and any description are KEGG's general ones. This genome's genes are matched to them by orthology.
Class: Pathway map

This map presents a modular architecture of the biosynthesis pathways of twenty amino acids, which may be viewed as consisting of the core part and its extensions. The core part is the KEGG module for conversion of three-carbon compounds from glyceraldehyde-3P to pyruvate, together with the pathways around serine and glycine. This KEGG module is the most conserved one in the KEGG MODULE database and is found in almost all the completely sequenced genomes. The extensions are the pathways containing the reaction modules RM001, RM033, RM032, and RM002 for biosynthesis of branched-chain amino acids (left) and basic amino acids (bottom), and the pathways for biosynthesis of histidine and aromatic amino acids (top right). It is interesting to note that the so-called essential amino acids that cannot be synthesized in human and other organisms generally appear in these extensions. Furthermore, the bottom extension of basic amino acids appears to be most divergent containing multiple pathways for lysine biosynthesis and multiple gene sets for arginine biosynthesis.

Glycolysis, core module involving three-carbon compounds (module M00002, complete in this genome)
1) Glycerone phosphate <=> D-Glyceraldehyde 3-phosphate. D-Glyceraldehyde 3-phosphate <=> Glycerone phosphate (R01015, EC 5.3.1.1). Catalysed by triosephosphate isomerase (TIM): Fluta_3169.
2) D-Glyceraldehyde 3-phosphate <=> 3-Phospho-D-glyceroyl phosphate. D-Glyceraldehyde 3-phosphate + Orthophosphate + NAD+ <=> 3-Phospho-D-glyceroyl phosphate + NADH + H+ (R01061, EC 1.2.1.12). Catalysed by glyceraldehyde 3-phosphate dehydrogenase (phosphorylating): Fluta_3315, Fluta_3404.
3) 3-Phospho-D-glyceroyl phosphate <=> 3-Phospho-D-glycerate. ATP + 3-Phospho-D-glycerate <=> ADP + 3-Phospho-D-glyceroyl phosphate (R01512, EC 2.7.2.3). Catalysed by phosphoglycerate kinase: Fluta_1469.
4) 3-Phospho-D-glycerate <=> 2-Phospho-D-glycerate. 2-Phospho-D-glycerate <=> 3-Phospho-D-glycerate (R01518, EC 5.4.2.12). Catalysed by 2,3-bisphosphoglycerate-independent phosphoglycerate mutase: Fluta_2009.
5) 2-Phospho-D-glycerate <=> Phosphoenolpyruvate. 2-Phospho-D-glycerate <=> Phosphoenolpyruvate + H2O (R00658, EC 4.2.1.11). Catalysed by enolase 1/2/3: Fluta_0750.
6) Phosphoenolpyruvate => Pyruvate. ATP + Pyruvate <=> ADP + Phosphoenolpyruvate (R00200, EC 2.7.1.40). Catalysed by pyruvate kinase: Fluta_1910.

Pentose phosphate pathway, non-oxidative phase, fructose-6P => ribose-5P (module M00007, complete in this genome)
1) D-Fructose 6-phosphate + D-Glyceraldehyde 3-phosphate <=> D-Erythrose 4-phosphate + D-Xylulose 5-phosphate (R01067, EC 2.2.1.1). Catalysed by transketolase: Fluta_3310, Fluta_3312.
2) D-Erythrose 4-phosphate + D-Fructose 6-phosphate <=> Sedoheptulose 7-phosphate + D-Glyceraldehyde 3-phosphate. Sedoheptulose 7-phosphate + D-Glyceraldehyde 3-phosphate <=> D-Erythrose 4-phosphate + D-Fructose 6-phosphate (R08575, EC 2.2.1.2). Catalysed by transaldolase: Fluta_3495.
3) Sedoheptulose 7-phosphate + D-Glyceraldehyde 3-phosphate <=> D-Ribose 5-phosphate + D-Xylulose 5-phosphate (R01641, EC 2.2.1.1). Catalysed by transketolase: Fluta_3310, Fluta_3312.
4) D-Xylulose 5-phosphate <=> D-Ribulose 5-phosphate. D-Ribulose 5-phosphate <=> D-Xylulose 5-phosphate (R01529, EC 5.1.3.1). Catalysed by ribulose-phosphate 3-epimerase: Fluta_3491, Fluta_3619.
5) D-Ribulose 5-phosphate <=> D-Ribose 5-phosphate. D-Ribose 5-phosphate <=> D-Ribulose 5-phosphate (R01056, EC 5.3.1.6). Catalysed by ribose 5-phosphate isomerase B: Fluta_1545.

Citrate cycle, first carbon oxidation, oxaloacetate => 2-oxoglutarate (module M00010, complete in this genome)
1) Oxaloacetate + Acetyl-CoA => Citrate. Citrate + CoA <=> Acetyl-CoA + H2O + Oxaloacetate (R00351, EC 2.3.3.1). Catalysed by citrate synthase: Fluta_2738.
2) Citrate => Isocitrate. Citrate <=> cis-Aconitate + H2O (R01325, EC 4.2.1.3). Catalysed by aconitate hydratase 2 / 2-methylisocitrate dehydratase: Fluta_0971; aconitate hydratase A / 2-methylisocitrate dehydratase: Fluta_0968. Then: Isocitrate <=> cis-Aconitate + H2O (R01900, EC 4.2.1.3). Catalysed by aconitate hydratase 2 / 2-methylisocitrate dehydratase: Fluta_0971; aconitate hydratase A / 2-methylisocitrate dehydratase: Fluta_0968. Alternatively: Citrate <=> Isocitrate (R01324, EC 4.2.1.3). Catalysed by aconitate hydratase 2 / 2-methylisocitrate dehydratase: Fluta_0971; aconitate hydratase A / 2-methylisocitrate dehydratase: Fluta_0968.
3) Isocitrate => 2-Oxoglutarate. Isocitrate + NADP+ <=> Oxalosuccinate + NADPH + H+ (R01899, EC 1.1.1.42). Catalysed by isocitrate dehydrogenase: Fluta_0743. Then: Oxalosuccinate <=> 2-Oxoglutarate + CO2 (R00268, EC 1.1.1.42). Catalysed by isocitrate dehydrogenase: Fluta_0743. Alternatively: Isocitrate + NADP+ <=> 2-Oxoglutarate + CO2 + NADPH + H+ (R00267, EC 1.1.1.42). Catalysed by isocitrate dehydrogenase: Fluta_0743.

Cysteine biosynthesis, homocysteine + serine => cysteine (module M00338, complete in this genome)
1) L-Serine + L-Homocysteine => L-Cystathionine. L-Serine + L-Homocysteine <=> L-Cystathionine + H2O (R01290, EC 4.2.1.22). Catalysed by cystathionine beta-synthase: Fluta_4004.
2) L-Cystathionine => L-Cysteine. L-Cystathionine + H2O <=> L-Cysteine + Ammonia + 2-Oxobutanoate (R01001, EC 4.4.1.1). Catalysed by cystathionine gamma-lyase: Fluta_1214.

Lysine biosynthesis, succinyl-DAP pathway, aspartate => lysine (module M00016, partly present)
1) L-Aspartate => 4-Phospho-L-aspartate. ATP + L-Aspartate <=> ADP + 4-Phospho-L-aspartate (R00480, EC 2.7.2.4). Catalysed by aspartate kinase: Fluta_0929.
2) 4-Phospho-L-aspartate => L-Aspartate 4-semialdehyde. L-Aspartate 4-semialdehyde + Orthophosphate + NADP+ <=> 4-Phospho-L-aspartate + NADPH + H+ (R02291, EC 1.2.1.11). Catalysed by aspartate-semialdehyde dehydrogenase: Fluta_1913.
3) L-Aspartate 4-semialdehyde => (2S,4S)-4-Hydroxy-2,3,4,5-tetrahydrodipicolinate. L-Aspartate 4-semialdehyde + Pyruvate <=> (2S,4S)-4-Hydroxy-2,3,4,5-tetrahydrodipicolinate + H2O (R10147, EC 4.3.3.7). Catalysed by 4-hydroxy-tetrahydrodipicolinate synthase: Fluta_0042.
4) (2S,4S)-4-Hydroxy-2,3,4,5-tetrahydrodipicolinate => 2,3,4,5-Tetrahydrodipicolinate. 2,3,4,5-Tetrahydrodipicolinate + NAD+ + H2O <=> (2S,4S)-4-Hydroxy-2,3,4,5-tetrahydrodipicolinate + NADH + H+ (R04198, EC 1.17.1.8). Catalysed by 4-hydroxy-tetrahydrodipicolinate reductase: Fluta_3575. Alternatively: 2,3,4,5-Tetrahydrodipicolinate + NADP+ + H2O <=> (2S,4S)-4-Hydroxy-2,3,4,5-tetrahydrodipicolinate + NADPH + H+ (R04199, EC 1.17.1.8). Catalysed by 4-hydroxy-tetrahydrodipicolinate reductase: Fluta_3575.
5) 2,3,4,5-Tetrahydrodipicolinate => N-Succinyl-2-L-amino-6-oxoheptanedioate. Succinyl-CoA + 2,3,4,5-Tetrahydrodipicolinate + H2O <=> CoA + N-Succinyl-2-L-amino-6-oxoheptanedioate (R04365, EC 2.3.1.117). Catalysed by 2,3,4,5-tetrahydropyridine-2,6-dicarboxylate N-succinyltransferase: Fluta_0965.
6) N-Succinyl-2-L-amino-6-oxoheptanedioate => N-Succinyl-LL-2,6-diaminoheptanedioate. Reaction R04475. No gene is listed for this step.
7) N-Succinyl-LL-2,6-diaminoheptanedioate => LL-2,6-Diaminoheptanedioate. Reaction R02734. No gene is listed for this step.
8) LL-2,6-Diaminoheptanedioate <=> meso-2,6-Diaminoheptanedioate (R02735, EC 5.1.1.7). Catalysed by diaminopimelate epimerase: Fluta_3407.
9) meso-2,6-Diaminoheptanedioate => L-Lysine. meso-2,6-Diaminoheptanedioate <=> L-Lysine + CO2 (R00451, EC 4.1.1.20). Catalysed by diaminopimelate decarboxylase: Fluta_0106.

Histidine biosynthesis, PRPP => histidine (module M00026, partly present)
1) 5-Phospho-alpha-D-ribose 1-diphosphate => 1-(5-Phospho-D-ribosyl)-ATP. 1-(5-Phospho-D-ribosyl)-ATP + Diphosphate <=> ATP + 5-Phospho-alpha-D-ribose 1-diphosphate (R01071, EC 2.4.2.17). Catalysed by ATP phosphoribosyltransferase: Fluta_3553.
2) 1-(5-Phospho-D-ribosyl)-ATP => Phosphoribosyl-AMP. 1-(5-Phospho-D-ribosyl)-ATP + H2O <=> Phosphoribosyl-AMP + Diphosphate (R04035, EC 3.6.1.31). Catalysed by phosphoribosyl-AMP cyclohydrolase / phosphoribosyl-ATP pyrophosphohydrolase: Fluta_3547.
3) Phosphoribosyl-AMP => 5-(5-Phospho-D-ribosylaminoformimino)-1-(5-phosphoribosyl)-imidazole-4-carboxamide. Phosphoribosyl-AMP + H2O <=> 5-(5-Phospho-D-ribosylaminoformimino)-1-(5-phosphoribosyl)-imidazole-4-carboxamide (R04037, EC 3.5.4.19). Catalysed by phosphoribosyl-AMP cyclohydrolase / phosphoribosyl-ATP pyrophosphohydrolase: Fluta_3547.
4) 5-(5-Phospho-D-ribosylaminoformimino)-1-(5-phosphoribosyl)-imidazole-4-carboxamide <=> N-(5'-Phospho-D-1'-ribulosylformimino)-5-amino-1-(5''-phospho-D-ribosyl)-4-imidazolecarboxamide (R04640, EC 5.3.1.16). Catalysed by phosphoribosylformimino-5-aminoimidazole carboxamide ribotide isomerase: Fluta_3549.
5) N-(5'-Phospho-D-1'-ribulosylformimino)-5-amino-1-(5''-phospho-D-ribosyl)-4-imidazolecarboxamide => D-erythro-1-(Imidazol-4-yl)glycerol 3-phosphate. N-(5'-Phospho-D-1'-ribulosylformimino)-5-amino-1-(5''-phospho-D-ribosyl)-4-imidazolecarboxamide + L-Glutamine <=> D-erythro-1-(Imidazol-4-yl)glycerol 3-phosphate + 1-(5'-Phosphoribosyl)-5-amino-4-imidazolecarboxamide + L-Glutamate (R04558, EC 4.3.2.10). Catalysed by imidazole glycerol-phosphate synthase subunit HisF: Fluta_2188, Fluta_3548; imidazole glycerol-phosphate synthase subunit HisH: Fluta_2187, Fluta_3550.
6) D-erythro-1-(Imidazol-4-yl)glycerol 3-phosphate => 3-(Imidazol-4-yl)-2-oxopropyl phosphate. D-erythro-1-(Imidazol-4-yl)glycerol 3-phosphate <=> 3-(Imidazol-4-yl)-2-oxopropyl phosphate + H2O (R03457, EC 4.2.1.19). Catalysed by imidazoleglycerol-phosphate dehydratase / histidinol-phosphatase: Fluta_3551.
7) 3-(Imidazol-4-yl)-2-oxopropyl phosphate => L-Histidinol phosphate. Reaction R03243. No gene is listed for this step.
8) L-Histidinol phosphate => L-Histidinol. L-Histidinol phosphate + H2O <=> L-Histidinol + Orthophosphate (R03013, EC 3.1.3.15). Catalysed by imidazoleglycerol-phosphate dehydratase / histidinol-phosphatase: Fluta_3551.
9) L-Histidinol => L-Histidinal. L-Histidinol + NAD+ <=> L-Histidinal + NADH + H+ (R03012, EC 1.1.1.23). Catalysed by histidinol dehydrogenase: Fluta_3552.
10) L-Histidinal => L-Histidine. L-Histidinal + H2O + NAD+ <=> L-Histidine + NADH + H+ (R01163, EC 1.1.1.23). Catalysed by histidinol dehydrogenase: Fluta_3552.

Shikimate pathway, phosphoenolpyruvate + erythrose-4P => chorismate (module M00022, partly present)
1) Phosphoenolpyruvate + D-Erythrose 4-phosphate => 2-Dehydro-3-deoxy-D-arabino-heptonate 7-phosphate. Phosphoenolpyruvate + D-Erythrose 4-phosphate + H2O <=> 2-Dehydro-3-deoxy-D-arabino-heptonate 7-phosphate + Orthophosphate (R01826, EC 2.5.1.54). Catalysed by 3-deoxy-7-phosphoheptulonate synthase: Fluta_3618.
2) 2-Dehydro-3-deoxy-D-arabino-heptonate 7-phosphate => 3-Dehydroquinate. 2-Dehydro-3-deoxy-D-arabino-heptonate 7-phosphate <=> 3-Dehydroquinate + Orthophosphate (R03083, EC 4.2.3.4). Catalysed by 3-dehydroquinate synthase: Fluta_2928.
3) 3-Dehydroquinate => 3-Dehydroshikimate. 3-Dehydroquinate <=> 3-Dehydroshikimate + H2O (R03084, EC 4.2.1.10). Catalysed by 3-dehydroquinate dehydratase II: Fluta_0643.
4) 3-Dehydroshikimate => Shikimate. Reaction R02413. No gene is listed for this step.
5) Shikimate => Shikimate 3-phosphate. ATP + Shikimate <=> ADP + Shikimate 3-phosphate (R02412, EC 2.7.1.71). Catalysed by shikimate kinase: Fluta_3138.
6) Shikimate 3-phosphate => 5-O-(1-Carboxyvinyl)-3-phosphoshikimate. Phosphoenolpyruvate + Shikimate 3-phosphate <=> Orthophosphate + 5-O-(1-Carboxyvinyl)-3-phosphoshikimate (R03460, EC 2.5.1.19). Catalysed by 3-phosphoshikimate 1-carboxyvinyltransferase: Fluta_2332.
7) 5-O-(1-Carboxyvinyl)-3-phosphoshikimate => Chorismate. 5-O-(1-Carboxyvinyl)-3-phosphoshikimate <=> Chorismate + Orthophosphate (R01714, EC 4.2.3.5). Catalysed by chorismate synthase: Fluta_4064.

Methionine biosynthesis, aspartate => homoserine => methionine (module M00017, partly present)
1) L-Aspartate => 4-Phospho-L-aspartate. Reaction R00480 (Fluta_0929), as in step 1 of module M00016.
2) 4-Phospho-L-aspartate => L-Aspartate 4-semialdehyde. Reaction R02291 (Fluta_1913), as in step 2 of module M00016.
3) L-Aspartate 4-semialdehyde => L-Homoserine. L-Homoserine + NAD+ <=> L-Aspartate 4-semialdehyde + NADH + H+ (R01773, EC 1.1.1.3). Catalysed by homoserine dehydrogenase: Fluta_4025. Alternatively: L-Homoserine + NADP+ <=> L-Aspartate 4-semialdehyde + NADPH + H+ (R01775, EC 1.1.1.3). Catalysed by homoserine dehydrogenase: Fluta_4025.
4) L-Homoserine => O-Succinyl-L-homoserine. Succinyl-CoA + L-Homoserine <=> CoA + O-Succinyl-L-homoserine (R01777, EC 2.3.1.46). Catalysed by homoserine O-acetyltransferase/O-succinyltransferase: Fluta_4026.
5) O-Succinyl-L-homoserine => L-Cystathionine. Reaction R03260. No gene is listed for this step.
6) From the product of step 3: L-Homoserine => O-Phospho-L-homoserine. Reaction R01771. No gene is listed for this step.
7) O-Phospho-L-homoserine => L-Cystathionine. Reaction R13363. No gene is listed for this step.
8) L-Cystathionine => L-Homocysteine. Reaction R01286. No gene is listed for this step.
9) L-Homocysteine => L-Methionine. 5-Methyltetrahydrofolate + L-Homocysteine <=> Tetrahydrofolate + L-Methionine (R00946, EC 2.1.1.13). Catalysed by 5-methyltetrahydrofolate--homocysteine methyltransferase: Fluta_1067, Fluta_1068.

Serine biosynthesis, glycerate-3P => serine (module M00020, partly present)
1) 3-Phospho-D-glycerate <=> 3-Phosphonooxypyruvate. 3-Phospho-D-glycerate + NAD+ <=> 3-Phosphonooxypyruvate + NADH + H+ (R01513, EC 1.1.1.95). Catalysed by D-3-phosphoglycerate dehydrogenase / 2-oxoglutarate reductase: Fluta_1420, Fluta_3595.
2) 3-Phosphonooxypyruvate <=> O-Phospho-L-serine. O-Phospho-L-serine + 2-Oxoglutarate <=> 3-Phosphonooxypyruvate + L-Glutamate (R04173, EC 2.6.1.52). Catalysed by phosphoserine aminotransferase: Fluta_3594.
3) O-Phospho-L-serine => L-Serine. Reaction R00582. No gene is listed for this step.

Formaldehyde assimilation, ribulose monophosphate pathway (module M00345, partly present)
1) D-Ribulose 5-phosphate + Formaldehyde <=> D-arabino-Hex-3-ulose 6-phosphate. Reaction R05338. No gene is listed for this step.
2) D-arabino-Hex-3-ulose 6-phosphate <=> D-Fructose 6-phosphate. Reaction R05339. No gene is listed for this step.
3) D-Fructose 6-phosphate <=> D-Fructose 1,6-bisphosphate. ATP + D-Fructose 6-phosphate <=> ADP + D-Fructose 1,6-bisphosphate (R00756, EC 2.7.1.11). Catalysed by 6-phosphofructokinase 1: Fluta_2495.
4) D-Fructose 1,6-bisphosphate <=> D-Glyceraldehyde 3-phosphate. D-Fructose 1,6-bisphosphate <=> Glycerone phosphate + D-Glyceraldehyde 3-phosphate (R01068, EC 4.1.2.13). Catalysed by fructose-bisphosphate aldolase, class II: Fluta_2370.

Further reactions
3-Methyl-2-oxobutanoic acid <=> L-Valine. L-Valine + 2-Oxoglutarate <=> 3-Methyl-2-oxobutanoic acid + L-Glutamate (R01214, EC 2.6.1.42). Catalysed by branched-chain amino acid aminotransferase: Fluta_3488, Fluta_3579.
(S)-3-Methyl-2-oxopentanoic acid <=> L-Isoleucine. L-Isoleucine + 2-Oxoglutarate <=> (S)-3-Methyl-2-oxopentanoic acid + L-Glutamate (R02199, EC 2.6.1.42). Catalysed by branched-chain amino acid aminotransferase: Fluta_3488, Fluta_3579.
L-Methionine => S-Adenosyl-L-methionine. Orthophosphate + Diphosphate + S-Adenosyl-L-methionine <=> ATP + L-Methionine + H2O (R00177, EC 2.5.1.6). Catalysed by S-adenosylmethionine synthetase: Fluta_0857.
Chorismate => Anthranilate. Chorismate + Ammonia <=> Anthranilate + Pyruvate + H2O (R00985, EC 4.1.3.27). Catalysed by anthranilate synthase component II: Fluta_2654.
Chorismate => Anthranilate. Chorismate + L-Glutamine <=> Anthranilate + Pyruvate + L-Glutamate (R00986, EC 4.1.3.27). Catalysed by anthranilate synthase component II: Fluta_2654.
L-Arginine => L-Ornithine + Urea. L-Arginine + H2O <=> L-Ornithine + Urea (R00551, EC 3.5.3.1). Catalysed by arginase: Fluta_0519.
(S)-1-Pyrroline-5-carboxylate => L-Proline. L-Proline + NADP+ <=> (S)-1-Pyrroline-5-carboxylate + NADPH + H+ (R01251, EC 1.5.1.2). Catalysed by pyrroline-5-carboxylate reductase: Fluta_3537.
Chorismate <=> Prephenate (R01715, EC 5.4.99.5). Catalysed by chorismate mutase: Fluta_2331.
Phenylpyruvate => L-Phenylalanine. L-Phenylalanine + 2-Oxoglutarate <=> Phenylpyruvate + L-Glutamate (R00694, EC 2.6.1.1). Catalysed by aspartate aminotransferase: Fluta_0625, Fluta_2362, Fluta_3931.
3-(4-Hydroxyphenyl)pyruvate => L-Tyrosine. L-Tyrosine + 2-Oxoglutarate <=> 3-(4-Hydroxyphenyl)pyruvate + L-Glutamate (R00734, EC 2.6.1.1). Catalysed by aspartate aminotransferase: Fluta_0625, Fluta_2362, Fluta_3931.
D-Ribose 5-phosphate => 5-Phospho-alpha-D-ribose 1-diphosphate. ATP + D-Ribose 5-phosphate <=> AMP + 5-Phospho-alpha-D-ribose 1-diphosphate (R01049, EC 2.7.6.1). Catalysed by ribose-phosphate pyrophosphokinase: Fluta_1223.
L-Aspartate <=> Oxaloacetate. L-Aspartate + 2-Oxoglutarate <=> Oxaloacetate + L-Glutamate (R00355, EC 2.6.1.1). Catalysed by aspartate aminotransferase: Fluta_0625, Fluta_2362, Fluta_3931.
L-Aspartate => L-Asparagine. ATP + L-Aspartate + L-Glutamine + H2O <=> AMP + Diphosphate + L-Asparagine + L-Glutamate (R00578, EC 6.3.5.4). Catalysed by asparagine synthase (glutamine-hydrolysing): Fluta_0724, Fluta_0736.
L-Glutamate => L-Glutamine. ATP + L-Glutamate + Ammonia <=> ADP + Orthophosphate + L-Glutamine (R00253, EC 6.3.1.2). Catalysed by glutamine synthetase: Fluta_3949.
L-Threonine <=> Glycine. L-Threonine <=> Glycine + Acetaldehyde (R00751, EC 4.1.2.48). Catalysed by threonine aldolase: Fluta_2831.
Glycine <=> L-Serine. 5,10-Methylenetetrahydrofolate + Glycine + H2O <=> Tetrahydrofolate + L-Serine (R00945, EC 2.1.2.1). Catalysed by glycine hydroxymethyltransferase: Fluta_2426.
L-Serine => Pyruvate. L-Serine <=> Pyruvate + Ammonia (R00220, EC 4.3.1.17). Catalysed by L-serine dehydratase: Fluta_4027.
(S)-1-Pyrroline-5-carboxylate => L-Proline. L-Proline + NAD+ <=> (S)-1-Pyrroline-5-carboxylate + NADH + H+ (R01248, EC 1.5.1.2). Catalysed by pyrroline-5-carboxylate reductase: Fluta_3537.
L-Histidinol => L-Histidine. L-Histidinol + 2 NAD+ + H2O <=> L-Histidine + 2 NADH + 2 H+ (R01158, EC 1.1.1.23). Catalysed by histidinol dehydrogenase: Fluta_3552.
L-Leucine <=> 4-Methyl-2-oxopentanoate. L-Leucine + 2-Oxoglutarate <=> 4-Methyl-2-oxopentanoate + L-Glutamate (R01090, EC 2.6.1.42). Catalysed by branched-chain amino acid aminotransferase: Fluta_3488, Fluta_3579.

Modules complete in this genome
Cysteine biosynthesis, homocysteine + serine => cysteine (M00338)
Citrate cycle, first carbon oxidation, oxaloacetate => 2-oxoglutarate (M00010)
Glycolysis, core module involving three-carbon compounds (M00002)
PRPP biosynthesis, ribose-5P => PRPP (M00005)
Pentose phosphate pathway, non-oxidative phase, fructose-6P => ribose-5P (M00007)
